Methionine and cysteine metabolism in Pseudomonas aeruginosa PA45
Subsystem of AGORA2 Pseudomonas aeruginosa PA45, a genome-scale metabolic model of Pseudomonas aeruginosa PA45, version 2.01. It holds 30 reactions and 52 genes.
Reactions are grouped by the subsystem they have in other AGORA2 strains.

1. Methyltransferase (5MTHCYST), EC 2.1.1.-
   5 Methyltetrahydropteroyltri L glutamate + S-Adenosyl-L-homocysteine + proton <=> S-Adenosyl-L-methionine + Tetrahydropteroyltri L glutamate  (cytoplasm)
   Genes: H734_RS05060

2. S-adenosyl-L-methionine:S-adenosyl-L-methionine 3-amino-3-carboxypropyltransferase (AMTH3A3CPT)
   3 S-Adenosyl-L-methionine <=> 3 5-Methylthioadenosine + 4 proton + Nicotianamine  (cytoplasm)
   Genes: WP_003162945.1 or H734_RS05940 or H734_RS00630 or H734_RS09600 or WP_003123175.1

3. Adenosylhomocysteinase (AHC), EC 3.3.1.1
   S-Adenosyl-L-homocysteine + Water <=> Adenosine + L-homocysteine  (cytoplasm)
   Genes: H734_RS29120 or WP_003099900.1 or H734_RS15660 or H734_RS11625 or H734_RS03750

4. O-Acetyl-L-homoserine acetate-lyase (AHSERL3), EC 2.5.1.49
   O-Acetyl-L-homoserine + Reduced thioredoxin + thiosulfate(2-) <=> Acetate + proton + L-homocysteine + Sulfite + Oxidized thioredoxin  (cytoplasm)
   Genes: H734_RS11845 or H734_RS03175 or H734_RS03185 or H734_RS23975

5. cysteine synthase (Thiosulfate) (CYSS3r), EC 2.5.1.47
   O-Acetyl-L-serine + Reduced thioredoxin + thiosulfate(2-) <=> Acetate + L-cysteine + proton + Sulfite + Oxidized thioredoxin  (cytoplasm)
   Genes: WP_003162945.1 or H734_RS00630 or H734_RS05940 or H734_RS09600 or WP_003123175.1

6. Cysteine Desulfhydrase (CYSDS), EC 4.4.1.1
   L-cysteine + Water => Hydrogen sulfide + Ammonium + Pyruvate  (cytoplasm)
   Genes: WP_003110017.1 or H734_RS28960

7. O-acetylhomoserine (thiol)-lyase (AHSERL2), EC 2.5.1.49
   O-Acetyl-L-homoserine + Hydrogen sulfide => Acetate + proton + L-homocysteine  (cytoplasm)
   Genes: 1295076.3.1004.peg or 1295076.3.4808.peg or 1295076.3.638.peg

8. Cystathionine Beta-Synthase (CYSTS), EC 4.2.1.22
   L-homocysteine + L-serine => L-cystathionine + Water  (cytoplasm)
   Genes: 1295076.3.109_5.peg or 1295076.3.1200_5.peg or 1295076.3.1942_5.peg or 1295076.3.3603_7.peg or 1295076.3.5815_8.peg

9. Cystathionine G-Lyase (CYSTGL), EC 4.4.1.1
   L-cystathionine + Water => 2-Oxobutanoate + L-cysteine + Ammonium  (cytoplasm)
   Genes: WP_003110017.1 or H734_RS28960

10. O-succinylhomoserine lyase reversible (SHSL1r), EC 4.2.99.9
   L-cysteine + O-Succinyl-L-homoserine <=> L-cystathionine + proton + Succinate  (cytoplasm)
   Genes: WP_031634810.1

11. Methionine Synthase (METS), EC 2.1.1.13
   5-Methyltetrahydrofolate + L-homocysteine => proton + L-methionine + 5,6,7,8-Tetrahydrofolate  (cytoplasm)
   Genes: 1295076.3.929.peg

12. Methionine Adenosyltransferase (METAT), EC 2.5.1.6
   ATP + Water + L-methionine => S-Adenosyl-L-methionine + hydrogenphosphate + Diphosphate  (cytoplasm)
   Genes: H734_RS29695

13. L-methionine-S-oxide reductase, reversible (METSOXR1r), EC 1.8.4.13, 1.8.4.14
   L-Methionine Sulfoxide + Reduced thioredoxin <=> Water + L-methionine + Oxidized thioredoxin  (cytoplasm)
   Genes: H734_RS23940

14. 5 methyltetrahydropteroyltriglutamate homocysteine S methyltransferase (MTHPTGHM), EC 2.1.1.14
   5 Methyltetrahydropteroyltri L glutamate + L-homocysteine => L-methionine + Tetrahydropteroyltri L glutamate  (cytoplasm)
   Genes: 1295076.3.1014_18.peg

15. cysteine synthase (CYSS), EC 2.5.1.47
   O-Acetyl-L-serine + Hydrogen sulfide => Acetate + L-cysteine + proton  (cytoplasm)
   Genes: 1295076.3.109_5.peg or 1295076.3.1200_5.peg or 1295076.3.1942_5.peg or 1295076.3.3603_7.peg or 1295076.3.5815_8.peg

16. O-succinylhomoserine lyase (H2S), irreversible (SHSL2), EC 4.2.99.9
   Hydrogen sulfide + O-Succinyl-L-homoserine => proton + L-homocysteine + Succinate  (cytoplasm)
   Genes: H734_RS23975 or WP_003113933.1 or H734_RS11845

17. 3-sulfolactate bisulfite-lyase (SLBSL)
   3-Sulfolactate <=> proton + Pyruvate + Sulfite  (cytoplasm)
   Genes: WP_003098430.1 or H734_RS13965 or H734_RS19390 or WP_003101793.1 or H734_RS24405 or WP_003110007.1

18. 3-Mercaptopyruvate:Cyanide Sulfurtransferase (HMR_6515), EC 2.8.1.2
   3-mercaptopyruvate + Sulfite => Pyruvate + thiosulfate(2-)  (cytoplasm)
   Genes: H734_RS29460 or WP_003103330.1

19. N-Formyl-L-methionylaminoacyl-tRNA amidohydrolase (FMAAAH)
   Water + N-Formyl-L-methionylaminoacyl-tRNA <=> Formate + proton + L-Methionylaminoacyl-tRNA  (cytoplasm)
   Genes: H734_RS14360

20. 2-Hydroxy-3-keto-5-methylthiopentenyl-1-phosphate isomerase (HKMPPI), EC 5.3.2.5
   2-Hydroxy-3-keto-5-methylthiopentenyl-1-phosphate => 2,3-diketo-5-methylthio-1-phosphopentane  (cytoplasm)
   Genes: H734_RS03790

21. Acireductone Synthase (Homo Sapiens) (DKMPPD3)
   2,3-diketo-5-methylthio-1-phosphopentane + Water => 1,2-Dihydroxy-5-(Methylthio)Pent-1-En-3-One + proton + hydrogenphosphate  (cytoplasm)
   Genes: H734_RS03790

22. Acireductone Dixoygenase 1 (Homo Sapiens) (DKMPPD2)
   1,2-Dihydroxy-5-(Methylthio)Pent-1-En-3-One + O2 => 2-keto-4-methylthiobutyrate + Formate + proton  (cytoplasm)
   Genes: H734_RS03785

23. 2-keto-4-methylthiobutyrate transamination (UNK3), EC 2.6.1.5, 2.6.1.57
   2-keto-4-methylthiobutyrate + L-glutamate => 2-Oxoglutarate + L-methionine  (cytoplasm)
   Genes: H734_RS15400

24. homoserine O-succinyltransferase (HSST), EC 2.3.1.46
   L-homoserine + Succinyl-CoA => Coenzyme A + O-Succinyl-L-homoserine  (cytoplasm)
   Genes: 1295076.3.5805.peg

25. O-succinylhomoserine lyase (elimination) (SHSL4)
   Water + O-Succinyl-L-homoserine => 2-Oxobutanoate + proton + Ammonium + Succinate  (cytoplasm)
   Genes: WP_031634810.1

26. 3-Mercaptolactate:NAD+ Oxidoreductase (MCLOR), EC 1.1.1.27
   3-Mercaptolactate + Nicotinamide adenine dinucleotide <=> proton + 3-mercaptopyruvate + Nicotinamide adenine dinucleotide - reduced  (cytoplasm)
   Genes: H734_RS07520 or H734_RS22665

27. 3-Mercaptopyruvate Sulfurtransferase (MCPST), EC 2.8.1.2
   hydrogen cyanide + 3-mercaptopyruvate => proton + Pyruvate + thiocyanate  (cytoplasm)
   Genes: WP_003103330.1 or H734_RS29460

28. RE3009C
   Phosphoadenosine phosphosulfate + Reduced thioredoxin => 2 proton + adenosine 3,5-bismonophosphate(4-) + Sulfite + Oxidized thioredoxin  (cytoplasm)
   Genes: H734_RS04155 and H734_RS04155

29. Serine acetyltransferase (EC 2.3.1.30) (SERATi)
   Acetyl-CoA + L-serine => O-Acetyl-L-serine + Coenzyme A  (cytoplasm)
   Genes: 1295076.3.143_2.peg or 1295076.3.3120_1.peg

30. L-Serine Ammonia-Lyase Ec:4.3.1.17 (r0060)
   L-serine => Ammonium + Pyruvate  (cytoplasm)
   Genes: WP_003111339.1 or ((H734_RS25840 or H734_RS07845) and (H734_RS25840 or H734_RS07845))

Genes: H734_RS05060, H734_RS29120, WP_003099900.1, H734_RS15660, H734_RS11625, H734_RS03750, 1295076.3.1004.peg, 1295076.3.4808.peg, 1295076.3.638.peg, H734_RS11845, H734_RS03175, H734_RS03185, H734_RS23975, WP_003162945.1, H734_RS05940, H734_RS00630, H734_RS09600, WP_003123175.1, WP_003110017.1, H734_RS28960, 1295076.3.109_5.peg, 1295076.3.1200_5.peg, 1295076.3.1942_5.peg, 1295076.3.3603_7.peg, 1295076.3.5815_8.peg, H734_RS03785, H734_RS03790, H734_RS14360, H734_RS29460, WP_003103330.1, 1295076.3.5805.peg, H734_RS07520, H734_RS22665, H734_RS29695, 1295076.3.929.peg, H734_RS23940, 1295076.3.1014_18.peg, H734_RS04155, 1295076.3.143_2.peg, 1295076.3.3120_1.peg, WP_031634810.1, WP_003113933.1, WP_003098430.1, H734_RS13965, H734_RS19390, WP_003101793.1, H734_RS24405, WP_003110007.1, H734_RS15400, WP_003111339.1, H734_RS25840, H734_RS07845